One subsystem of Generic genome-scale metabolic model of Homo sapiens (QuantitativeBiology/ai-hackathon-humangem), a genome-scale metabolic model of Homo sapiens: 27 reactions and 19 genes.

1. (R)-Mevalonate:NADP+ oxidoreductase (CoA acylating), EC 1.1.1.34
   2 H+ + HMG-CoA + 2 NADPH => (R)-mevalonate + CoA + 2 NADP+  (cytosol)
   Genes: HMGCR
   Evidence: PMID 10698924, 11108725, 12454262, 3745272, 3883347

2. ATP:(R)-mevalonate 5-phosphotransferase, EC 2.7.1.36
   (R)-mevalonate + ATP => (R)-5-phosphomevalonate + ADP + H+  (cytosol)
   Genes: MVK
   Evidence: PMID 1377680, 14730012, 11108725, 11111075, 12121718, 14730012, 17180682, 7904598

3. ATP:(R)-5-phosphomevalonate phosphotransferase, EC 2.7.4.2
   (R)-5-diphosphomevalonate + ADP <=> (R)-5-phosphomevalonate + ATP  (cytosol)
   Genes: PMVK
   Evidence: PMID 16519518, 14729858, 10191291, 11108725, 12121718, 14729858, 17180682, 8663599

4. isopentenyl-diphosphate Delta3-Delta2-isomerase, EC 5.3.3.2
   isopentenyl-pPP => dimethylallyl-PP  (cytosol)
   Genes: IDI1 or IDI2
   Evidence: PMID 8806705, 11108725, 12121718, 17180682, 8806705

5. farnesyl-diphosphate:farnesyl-diphosphate farnesyltransferase, EC 2.5.1.21
   2 farnesyl-PP => PPi + presqualene-PP  (cytosol)
   Genes: FDFT1
   Evidence: PMID 10896663, 11108725, 1527001, 17180682, 7864626, 8509416

6. presqualene-diphosphate diphosphate-lyase (reducing, squalene-forming), EC 2.5.1.21
   H+ + NADPH + presqualene-PP => NADP+ + PPi + squalene  (cytosol)
   Genes: FDFT1
   Evidence: PMID 10896663, 10449533, 1527001, 7864626, 8509416

7. squalene,NADPH-hemoprotein:oxygen oxidoreductase (2,3-epoxidizing), EC 1.14.14.17
   H+ + NADPH + O2 + squalene => H2O + NADP+ + squalene 2,3-oxide  (cytosol)
   Genes: SQLE
   Evidence: PMID 10666321, 10484604, 10666321, 11108725, 7946524, 8993542

8. (S)-2,3-Epoxysqualene mutase (cyclizing, lanosterol-forming), EC 5.4.99.7
   squalene 2,3-oxide => lanosterol  (cytosol)
   Genes: LSS
   Evidence: PMID 8593458, 5918048, 10484604, 11108725, 7639730, 7946524, 8993542

9. cytochrome P450 (lanosterol), EC 1.14.14.154
   H+ + lanosterol + NADPH + O2 => 4,4-dimethyl-14alpha-hydroxymethyl-5alpha-cholesta-8,24-dien-3beta-ol + H2O + NADP+  (cytosol)
   Genes: CYP51A1

10. cytochrome P450, EC 1.14.14.154
   4,4-dimethyl-14alpha-hydroxymethyl-5alpha-cholesta-8,24-dien-3beta-ol + H+ + NADPH + O2 => 4,4-dimethyl-14alpha-formyl-5alpha-cholesta-8,24-dien-3beta-ol + 2 H2O + NADP+  (cytosol)
   Genes: CYP51A1

11. cytochrome P450, EC 1.14.14.154
   4,4-dimethyl-14alpha-formyl-5alpha-cholesta-8,24-dien-3beta-ol + NADPH + O2 => 4,4-dimethyl-5alpha-cholesta-8,14,24-trien-3beta-ol + formate + H2O + NADP+  (cytosol)
   Genes: CYP51A1
   Evidence: PMID 11111101

12. 4,4-dimethyl-5a-cholesta-8,24-dien-3b-ol:NADP+ D14-oxidoreductase, EC 1.3.1.70
   4,4-dimethyl-5alpha-cholesta-8,14,24-trien-3beta-ol + H+ + NADPH => 14-demethyllanosterol + NADP+  (cytosol)
   Genes: LBR or TM7SF2
   Evidence: PMID 16784888, 11969204, 7946524

13. 14-demethyllanosterol,ferrocytochrome-b5:oxygen oxidoreductase (hydroxylating), EC 1.14.18.9
   14-demethyllanosterol + H+ + NADPH + O2 => 4alpha-hydroxymethyl-4beta-methyl-5alpha-cholesta-8,24-dien-3beta-ol + H2O + NADP+  (cytosol)
   Genes: MSMO1 or FAXDC2

14. 4alpha-methylsterol monooxygenase, EC 1.14.18.9
   4alpha-hydroxymethyl-4beta-methyl-5alpha-cholesta-8,24-dien-3beta-ol + H+ + NADPH + O2 => 4alpha-formyl-4beta-methyl-5alpha-cholesta-8,24-dien-3beta-ol + 2 H2O + NADP+  (cytosol)
   Genes: MSMO1 or FAXDC2

15. 4alpha-methylsterol monooxygenase, EC 1.14.18.9
   4alpha-formyl-4beta-methyl-5alpha-cholesta-8,24-dien-3beta-ol + H+ + NADPH + O2 => 4alpha-carboxy-4beta-methyl-5alpha-cholesta-8,24-dien-3beta-ol + H2O + NADP+  (cytosol)
   Genes: MSMO1 or FAXDC2

16. NAD(P) dependent steroid dehydrogenase-like, EC 1.1.1.170
   4alpha-carboxy-4beta-methyl-5alpha-cholesta-8,24-dien-3beta-ol + NADP+ => 3-keto-4-methylzymosterol + CO2 + H+ + NADPH  (cytosol)
   Genes: NSDHL
   Evidence: PMID 10369263, 11969204, 12837764, 14506130, 7946524

17. 4alpha-methylzymosterol:NADP+ 3-oxidoreductase, EC 1.1.1.270
   3-keto-4-methylzymosterol + H+ + NADPH <=> 4alpha-methylzymosterol + NADP+  (cytosol)
   Genes: HSD17B7
   Evidence: PMID 11969204, 10544267, 12732193, 12829805

18. 4alpha-methylsterol monooxygenase (4alpha-methylzymosterol), EC 1.14.18.9
   4alpha-methylzymosterol + H+ + NADPH + O2 => 4alpha-hydroxymethyl-5alpha-cholesta-8,24-dien-3beta-ol + H2O + NADP+  (cytosol)
   Genes: MSMO1 or FAXDC2

19. 4alpha-methylsterol monooxygenase, EC 1.14.18.9
   4alpha-hydroxymethyl-5alpha-cholesta-8,24-dien-3beta-ol + H+ + NADPH + O2 => 4alpha-formyl-5alpha-cholesta-8,24-dien-3beta-ol + 2 H2O + NADP+  (cytosol)
   Genes: MSMO1 or FAXDC2

20. 4alpha-methylsterol monooxygenase, EC 1.14.18.9
   4alpha-formyl-5alpha-cholesta-8,24-dien-3beta-ol + H+ + NADPH + O2 => 4alpha-carboxy-5alpha-cholesta-8,24-dien-3beta-ol + H2O + NADP+  (cytosol)
   Genes: MSMO1 or FAXDC2

21. NAD(P) dependent steroid dehydrogenase-like, EC 1.1.1.170
   4alpha-carboxy-5alpha-cholesta-8,24-dien-3beta-ol + NADP+ => CO2 + H+ + NADPH + 5alpha-cholesta-8,24-dien-3-one  (cytosol)
   Genes: NSDHL
   Evidence: PMID 14506130

22. hydroxysteroid 17-beta dehydrogenase (5alpha-cholesta-8,24-dien-3-one), EC 1.1.1.270
   H+ + NADPH + 5alpha-cholesta-8,24-dien-3-one => NADP+ + zymosterol  (cytosol)
   Genes: HSD17B7
   Evidence: PMID 11969204

23. delta8,24-Cholestadien-3beta-ol delta7-delta8-isomerase, EC 5.3.3.5
   zymosterol => 5alpha-cholesta-7,24-dien-3beta-ol  (cytosol)
   Genes: EBP
   Evidence: PMID 10391218, 10391219, 12133002, 2422166, 7946524

24. sterol-C5-desaturase (5alpha-cholesta-7,24-dien-3beta-ol), EC 1.14.19.20
   5alpha-cholesta-7,24-dien-3beta-ol + H+ + NADPH + O2 => 7-dehydrodesmosterol + 2 H2O + NADP+  (cytosol)
   Genes: SC5D
   Evidence: PMID 12189593, 12812989, 11969204

25. 7-dehydrocholesterol reductase (7-dehydrodesmosterol), EC 1.3.1.21
   7-dehydrodesmosterol + H+ + NADPH => desmosterol + NADP+  (cytosol)
   Genes: DHCR7
   Evidence: PMID 9465114, 15670717, 9465114, 11111101

26. cholesterol:NADP+ Delta24-oxidoreductase, EC 1.3.1.72
   desmosterol + H+ + NADPH => cholesterol + NADP+  (cytosol)
   Genes: DHCR24
   Evidence: PMID 11519011, 15670717, 7946524, 9465114

27. NAD(P) dependent steroid dehydrogenase-like, EC 1.1.1.170
   4alpha-carboxy-4beta-methyl-5alpha-cholesta-8,24-dien-3beta-ol + NAD+ => 3-keto-4-methylzymosterol + CO2 + H+ + NADH  (cytosol)
   Genes: NSDHL
   Evidence: PMID 14506130, 10369263, 11969204, 12837764, 14506130, 7946524

Subsystem: Cholesterol biosynthesis 1 (Bloch pathway)